PR_BR_Cellulose (itsamit/BovineGut): genome-scale metabolic model of an organism or community that the file does not name
File PR_BR_Cellulose.sbml in the GitHub repository itsamit/BovineGut.

The model has 2301 reactions, 2386 metabolites and 1029 genes. Metabolites by compartment: c0pr 1120, c0br 1041, extracellular space 221, cytosol 4.
The model file names no subsystems; reactions are grouped by the subsystem or pathway that their identifiers have in BiGG, VMH, KEGG or MetaCyc, so a group may be only a fragment of its pathway.

Subsystems (reactions, genes):
- Reactions with no subsystem: 690, 399
- Transport: 153, 72
- Exchange and demand reactions: 117, 0
- Purine metabolism: 94, 68
- Fatty acid biosynthesis: 69, 17
- Pyrimidine metabolism: 68, 63
- Porphyrin and chlorophyll metabolism: 58, 23
- Glycine, serine and threonine metabolism: 44, 51
- Arginine and proline metabolism: 41, 24
- Phenylalanine, tyrosine and tryptophan biosynthesis: 40, 32
- Cysteine and methionine metabolism: 34, 29
- Lipopolysaccharide biosynthesis: 34, 14
- Glycolysis / Gluconeogenesis: 31, 34
- Terpenoid backbone biosynthesis: 30, 17
- Alanine, aspartate and glutamate metabolism: 29, 44
- Galactose metabolism: 28, 26
- Starch and sucrose metabolism: 26, 51
- Pantothenate and CoA biosynthesis: 26, 19
- Histidine metabolism: 26, 21
- Nicotinate and nicotinamide metabolism: 26, 32
- Folate biosynthesis: 25, 17
- Ubiquinone and other terpenoid-quinone biosynthesis: 25, 17
- Pentose and glucuronate interconversions: 24, 25
- Valine, leucine and isoleucine biosynthesis: 24, 11
- Pentose phosphate pathway: 21, 23
- One carbon pool by folate: 19, 12
- Amino sugar and nucleotide sugar metabolism: 19, 20
- Lysine biosynthesis: 18, 8
- Citrate cycle (TCA cycle): 17, 10
- Propanoate metabolism: 17, 17
- Fructose and mannose metabolism: 17, 22
- Vitamin B6 metabolism: 16, 12
- Peptidoglycan biosynthesis: 14, 11
- Glycerophospholipid metabolism: 13, 10
- Riboflavin metabolism: 13, 9
- Streptomycin biosynthesis: 12, 18
- Naphthalene degradation: 12, 3
- Thiamine metabolism: 11, 12
- Valine, leucine and isoleucine degradation: 10, 6
- Biosynthesis of unsaturated fatty acids: 10, 1
- Pyruvate metabolism: 9, 15
- Glutathione metabolism: 9, 7
- Glyoxylate and dicarboxylate metabolism: 9, 10
- Inositol phosphate metabolism: 8, 7
- Steroid biosynthesis: 8, 2
- D-Glutamine and D-glutamate metabolism: 8, 7
- Sphingolipid metabolism: 7, 31
- Tryptophan metabolism: 7, 3
- Ascorbate and aldarate metabolism: 7, 11
- Retinol metabolism: 7, 3
- Taurine and hypotaurine metabolism: 6, 5
- Anthocyanin biosynthesis: 6, 1
- Phenylalanine metabolism: 6, 9
- Geraniol degradation: 6, 2
- Carbon fixation in photosynthetic organisms: 6, 6
- beta-Alanine metabolism: 6, 5
- Primary bile acid biosynthesis: 6, 8
- Limonene and pinene degradation: 5, 3
- Polycyclic aromatic hydrocarbon degradation: 5, 3
- Butanoate metabolism: 5, 13
- Tyrosine metabolism: 5, 4
- Atrazine degradation: 5, 5
- Isoquinoline alkaloid biosynthesis: 4, 2
- Ether lipid metabolism: 4, 2
- superpathway of chorismate metabolism: 4, 2
- Lysine degradation: 4, 2
- Methane metabolism: 4, 7
- sophoraflavanone G biosynthesis: 4, 5
- D-Alanine metabolism: 4, 2
- Zeatin biosynthesis: 4, 2
- long-chain fatty acid activation: 4, 9
- Drug metabolism - other enzymes: 4, 5
- Lipid A-core biosynthesis (E. coli K-12): 4, 0
- Carbon fixation pathways in prokaryotes: 3, 5
- Chloroalkane and chloroalkene degradation: 3, 4
- Drug metabolism - cytochrome P450: 3, 1
- Cyanoamino acid metabolism: 3, 3
- Benzoate degradation: 3, 3
- superpathway of branched chain amino acid biosynthesis: 3, 0
- 6-hydroxymethyl-dihydropterin diphosphate biosynthesis II (Methanocaldococcus): 3, 0
- Aminobenzoate degradation: 3, 4
- S-adenosyl-L-methionine cycle I: 2, 2
- superpathway of purines degradation in plants: 2, 2
- Phosphonate and phosphinate metabolism: 2, 2
- pyruvate fermentation to opines: 2, 2
- citrate lyase activation: 2, 2
- Clavulanic acid biosynthesis: 2, 2
- Lipoic acid metabolism: 2, 3
- succinoglycan biosynthesis: 2, 2
- superpathway of phospholipid biosynthesis II (plants): 2, 2
- ATP biosynthesis: 2, 11
- Caprolactam degradation: 2, 2
- lactose degradation II: 2, 14
- Carotenoid biosynthesis: 2, 1
- aerobic respiration I (cytochrome c): 2, 4
- L-lysine biosynthesis V: 2, 2
- Sesquiterpenoid and triterpenoid biosynthesis: 2, 2
- Glycosphingolipid biosynthesis - ganglio series: 2, 14
- L-isoleucine degradation I: 2, 0
- L-leucine degradation I: 2, 0
- S-methyl-5-thio-alpha-D-ribose 1-phosphate degradation II: 2, 0
- Nitrogen metabolism: 2, 0
- Biosynthesis of 12-, 14- and 16-membered macrolides: 2, 1
- Arachidonic acid metabolism: 2, 2
- Xylene degradation: 2, 1
- methylglyoxal degradation VI: 1, 1
- (aminomethyl)phosphonate degradation: 1, 1
- kievitone detoxification: 1, 1
- L-proline biosynthesis II (from arginine): 1, 1
- fructan biosynthesis: 1, 2
- glycerol degradation I: 1, 1
- Flavone and flavonol biosynthesis: 1, 2
- Fatty Acid Degradation: 1, 1
- heterolactic fermentation: 1, 1
- 4-hydroxyphenylacetate degradation: 1, 1
- dibenzothiophene desulfurization: 1, 1
- Metabolism of xenobiotics by cytochrome P450: 1, 1
- Glycerolipid metabolism: 1, 1
- pentose phosphate pathway (oxidative branch) I: 1, 1
- superpathway of pentose and pentitol degradation: 1, 1
- heptadecane biosynthesis: 1, 0
- superpathway of ergosterol biosynthesis I: 1, 0
- D-arabinose degradation II: 1, 0
- superpathway of purine nucleotides de novo biosynthesis II: 1, 0
- superpathway of (Kdo)2-lipid A biosynthesis: 1, 1
- Ethylbenzene degradation: 1, 1
- 2-deoxy-D-glucose 6-phosphate degradation: 1, 1
- 1,3-propanediol biosynthesis (engineered): 1, 1
- Indole alkaloid biosynthesis: 1, 1
- DDT degradation: 1, 1
- glucose and glucose-1-phosphate degradation: 1, 1
- Phenylpropanoid biosynthesis: 1, 1
- rubber biosynthesis: 1, 1
- Dioxin degradation: 1, 1
- enterobacterial common antigen biosynthesis: 1, 1
- Fatty acid elongation: 1, 1
- sedoheptulose bisphosphate bypass: 1, 3
- 2'-deoxymugineic acid phytosiderophore biosynthesis: 1, 1
- superpathway of phospholipid biosynthesis I (bacteria): 1, 0
- L-lysine biosynthesis I: 1, 0
- Butirosin and neomycin biosynthesis: 1, 0
- aminopropanol phosphate biosynthesis II: 1, 0
- poly(ribitol phosphate) wall teichoic acid biosynthesis I (B. subtilis): 1, 0

Biomass reaction GramNegativeBiomass auto biomass: 0.120677 L-Tyrosine + 0.00309647 Zn2+ + DNA replication + 0.0160207 dGTP + 0.154519 L-Phenylalanine + 0.0841036 CTP + 0.010648 Anteisoheptadecanoylcardiolipin (B. subtilis) + 0.135407 GTP + 0.00309647 Mn2+ + 0.200831 L-Asparagine + 0.00309647 Mg + 0.0472019 L-Tryptophan + RNA transcription + 0.00309647 Cu2+ + 0.0908319 UTP + 0.00309647 TPP + 0.375389 L-Leucine + 0.00309647 Cl- + 0.0160207 dCTP + 0.00309647 NAD + 0.00309647 Pyridoxal phosphate + 0.00309647 FAD + 0.00309647 Fe2+ + Protein biosynthesis + 0.00309647 5-Methyltetrahydrofolate + 0.352233 L-Valine + 0.427934 L-Alanine + 0.00309647 Ca2+ + 0.241799 L-Isoleucine + 0.00309647 S-Adenosyl-L-methionine + 0.00309647 Siroheme + 0.00309647 fe3 + 0.010648 Diisoheptadecanoylphosphatidylglycerol + 0.0160207 TTP + 0.010648 Diisoheptadecanoylphosphatidylethanolamine + 0.00309647 Co2+ + 0.00309647 CoA + 0.00309647 Riboflavin + 0.00309647 NADP + 0.010648 Isoheptadecanoylcardiolipin (B. subtilis) + 0.00309647 ACP + 0.0792636 L-Histidine + 0.211073 L-Threonine + 0.00309647 GSH + 0.00309647 10-Formyltetrahydrofolate + 0.00309647 K+ + 0.010648 Phosphatidylglycerol dioctadecanoyl + 0.50987 Glycine + 0.0160207 dATP + 0.200831 L-Aspartate + 0.127801 L-Methionine + 0.010648 Stearoylcardiolipin (B. subtilis) + 0.00309647 Heme + 0.010648 Dianteisoheptadecanoylphosphatidylglycerol + 0.010648 Dianteisoheptadecanoylphosphatidylethanolamine + 0.00309647 Putrescine + 0.00309647 Sulfate + 0.0761465 L-Cysteine + 0.0250106 core oligosaccharide lipid A + 0.179456 L-Serine + 0.184355 L-Proline + 40.1102 ATP + 0.00309647 Calomide + 0.0250106 Bactoprenyl diphosphate + 35.5403 H2O + 0.246697 L-Arginine + 0.219088 L-Glutamate + 0.285438 L-Lysine + 0.219088 L-Glutamine + 0.00309647 Tetrahydrofolate => Biomass + 0.00309647 Cobinamide + 0.00309647 Dimethylbenzimidazole + 40 ADP + 0.484601 PPi + 0.00309647 apo-ACP + 40 H+

Biomass reaction GramNegativeBiomass auto biomass: 0.010648 Isoheptadecanoylcardiolipin (B. subtilis) + 0.010648 Phosphatidylglycerol dioctadecanoyl + 0.010648 Diisoheptadecanoylphosphatidylethanolamine + 0.127801 L-Methionine + 0.00309647 Cl- + 0.00309647 Mg + 0.00309647 FAD + 0.0761465 L-Cysteine + 0.00309647 NADP + 0.010648 Anteisoheptadecanoylcardiolipin (B. subtilis) + 0.010648 Stearoylcardiolipin (B. subtilis) + DNA replication + 0.154519 L-Phenylalanine + 0.00309647 NAD + 0.0472019 L-Tryptophan + 0.00309647 Tetrahydrofolate + 0.00309647 CoA + 0.0792636 L-Histidine + 0.0908319 UTP + 0.0160207 dATP + 0.00309647 Spermidine + 0.211073 L-Threonine + Protein biosynthesis + 0.00309647 S-Adenosyl-L-methionine + 0.00309647 Pyridoxal phosphate + 0.010648 phosphatidylethanolamine dioctadecanoyl + 0.0160207 dGTP + 0.00309647 Ubiquinone-8 + 0.219088 L-Glutamine + 0.0160207 TTP + 0.375389 L-Leucine + 0.00309647 Zn2+ + 0.120677 L-Tyrosine + 0.00309647 K+ + 0.00309647 Putrescine + 0.00309647 TPP + 0.352233 L-Valine + 0.00309647 Co2+ + 0.00309647 Heme + 0.0250106 core oligosaccharide lipid A + 0.0160207 dCTP + 40.1102 ATP + RNA transcription + 0.00309647 Menaquinone 8 + 0.179456 L-Serine + 0.00309647 Ca2+ + 0.00309647 Fe2+ + 0.00309647 Siroheme + 0.0250106 Bactoprenyl diphosphate + 0.50987 Glycine + 0.246697 L-Arginine + 0.010648 Dianteisoheptadecanoylphosphatidylglycerol + 0.010648 Dianteisoheptadecanoylphosphatidylethanolamine + 0.0841036 CTP + 0.010648 Diisoheptadecanoylphosphatidylglycerol + 0.00309647 5-Methyltetrahydrofolate + 0.00309647 Riboflavin + 0.241799 L-Isoleucine + 0.200831 L-Aspartate + 0.00309647 GSH + 0.00309647 Sulfate + 0.00309647 Calomide + 0.00309647 2-Demethylmenaquinone 8 + 0.184355 L-Proline + 0.00309647 Cu2+ + 0.00309647 10-Formyltetrahydrofolate + 0.0250106 Peptidoglycan polymer (n subunits) + 0.00309647 ACP + 0.427934 L-Alanine + 0.00309647 fe3 => Biomass + 0.00309647 Cobinamide + 0.484601 PPi + 39.9969 Phosphate + 40 ADP + 0.00309647 Dimethylbenzimidazole + 0.00309647 apo-ACP + 0.0250106 Peptidoglycan polymer (n-1 subunits) + 40 H+